GCA_013304445.1 (dienerlab/2026_strain_course): formaldehyde assimilation I (serine pathway)
Organism: an organism or community that the file does not name
10 reactions and 7 genes.

- NAD + Glycerate <=> H+ + NADH + Hydroxypyruvate in the cytosol. D-Glycerate:NAD+ 2-oxidoreductase (EC 1.1.1.81), encoded by JAAITA010000037_1_14 or JAAITA010000037_1_9.
- NADP + Glycerate <=> H+ + NADPH + Hydroxypyruvate in the cytosol. D-Glycerate:NADP+ 2-oxidoreductase (EC 1.1.1.81), encoded by JAAITA010000037_1_14 or JAAITA010000037_1_9.
- H+ + 1,3-Bisphospho-D-glycerate => DPG in the cytosol. 3-phospho-D-glycerate 1,2-phosphomutase (EC 5.4.2.11), no gene assigned.
- H2O + DPG => Phosphate + 2 H+ + 3-Phosphoglycerate in the cytosol. 2,3-bisphospho-D-glycerate 2-phosphohydrolase (EC 5.4.2.11), no gene assigned.
- 2-Phospho-D-glycerate <=> 3-Phosphoglycerate in the cytosol. 2-Phospho-D-glycerate 2,3-phosphomutase (EC 5.4.2.12), encoded by JAAITA010000001_1_355 or JAAITA010000033_1_15.
- 3-Phospho-D-erythronate <=> H2O + Phosphoenol-4-deoxy-3-tetrulosonate in the cytosol. 3-Phospho-D-erythronate hydro-lyase (EC 4.2.1.11), encoded by JAAITA010000001_1_357.
- ATP + Glycerate => H+ + ADP + 2-Phospho-D-glycerate in the cytosol. ATP:(R)-glycerate 2-phosphotransferase (EC 2.7.1.165), encoded by JAAITA010000002_1_106 or JAAITA010000037_1_14.
- 2-Phospho-D-glycerate <=> H2O + Phosphoenolpyruvate in the cytosol. 2-phospho-D-glycerate hydro-lyase (phosphoenolpyruvate-forming) (EC 4.2.1.11), encoded by JAAITA010000001_1_357.
- H2O + Glycine + 5-10-Methylenetetrahydrofolate <=> L-Serine + Tetrahydrofolate in the cytosol. 5,10-Methylenetetrahydrofolate:glycine hydroxymethyltransferase (EC 2.1.2.1), encoded by JAAITA010000003_1_154.
- L-Serine + H4MPT => H2O + Glycine + 5,10-Methylenetetrahydromethanopterin in the cytosol. 5,10-methylenetetrahydromethanopterin:glycine hydroxymethyltransferase (EC 2.1.2.1), encoded by JAAITA010000003_1_154. Closed in the default model.